Pathway: 2-Oxocarboxylic acid metabolism - Teichococcus cervicalis
KEGG pathway rcv01210
Organism: Teichococcus cervicalis (Prokaryotes > Bacteria > Alphaproteobacteria > Roseomonas)
Genes are placed on KEGG's reference pathway by orthology. The organism may not use every step.
Class: Pathway map

2-Oxocarboxylic acids, also called 2-oxo acids and alpha-keto acids, are the most elementary set of metabolites that includes pyruvate (2-oxopropanoate), 2-oxobutanoate, oxaloacetate (2-oxosuccinate) and 2-oxoglutarate. This diagram illustrates the architecture of chain extension and modification reaction modules for 2-oxocarboxylic acids. The chain extension module RM001 is a tricarboxylic pathway where acetyl-CoA derived carbon is used to extend the chain length by one. The chain modification modules RM002 (including RM032) and RM033, together with a reductive amination step (RC00006 or RC00036), generate basic and branched-chain amino acids, respectively. The modification module RM030 is used in the biosynthesis of glucosinolates, a class of plant secondary metabolites, for conversion to oxime followed by addition of thio-glucose moiety. Furthermore, the chain extension from 2-oxoadipate to 2-oxosuberate is followed by coenzyme B biosynthesis in methonogenic archaea.

[Valine/isoleucine biosynthesis, pyruvate => valine / 2-oxobutanoate => isoleucine (module M00019, complete in this genome)]
1. Pyruvate => (S)-2-Acetolactate. (S)-2-Acetolactate + CO2 <=> 2 Pyruvate (R00226, EC 2.2.1.6). Catalysed by acetolactate synthase I/II/III large subunit: PFY06_06690, PFY06_11630, PFY06_14340, PFY06_20325; acetolactate synthase I/III small subunit: ilvN (PFY06_06695).
2. (S)-2-Acetolactate <=> 3-Hydroxy-3-methyl-2-oxobutanoic acid (R05071, EC 1.1.1.86). Catalysed by ketol-acid reductoisomerase: ilvC (PFY06_06700).
3. 3-Hydroxy-3-methyl-2-oxobutanoic acid => (R)-2,3-Dihydroxy-3-methylbutanoate. (R)-2,3-Dihydroxy-3-methylbutanoate + NADP+ <=> 3-Hydroxy-3-methyl-2-oxobutanoic acid + NADPH + H+ (R04440, EC 1.1.1.86). Catalysed by ketol-acid reductoisomerase: ilvC.
Alternative to steps 2-3: (S)-2-Acetolactate => (R)-2,3-Dihydroxy-3-methylbutanoate. (R)-2,3-Dihydroxy-3-methylbutanoate + NADP+ <=> (S)-2-Acetolactate + NADPH + H+ (R04439, EC 1.1.1.86). Catalysed by ketol-acid reductoisomerase: ilvC.
4. (R)-2,3-Dihydroxy-3-methylbutanoate => 3-Methyl-2-oxobutanoic acid. (R)-2,3-Dihydroxy-3-methylbutanoate <=> 3-Methyl-2-oxobutanoic acid + H2O (R04441, EC 4.2.1.9). Catalysed by dihydroxy-acid dehydratase: ilvD (PFY06_09525).
5. 3-Methyl-2-oxobutanoic acid <=> L-Valine. L-Valine + 2-Oxoglutarate <=> 3-Methyl-2-oxobutanoic acid + L-Glutamate (R01214, EC 2.6.1.42). Catalysed by branched-chain amino acid aminotransferase: PFY06_00210, PFY06_08710.
6. New starting compound: 2-Oxobutanoate => (S)-2-Aceto-2-hydroxybutanoate. Pyruvate + 2-Oxobutanoate <=> (S)-2-Aceto-2-hydroxybutanoate + CO2 (R08648, EC 2.2.1.6). Catalysed by acetolactate synthase I/II/III large subunit: PFY06_06690, PFY06_11630, PFY06_14340, PFY06_20325; acetolactate synthase I/III small subunit: ilvN.
7. (S)-2-Aceto-2-hydroxybutanoate <=> (R)-3-Hydroxy-3-methyl-2-oxopentanoate (R05069, EC 1.1.1.86). Catalysed by ketol-acid reductoisomerase: ilvC.
8. (R)-3-Hydroxy-3-methyl-2-oxopentanoate => (R)-2,3-Dihydroxy-3-methylpentanoate. (R)-2,3-Dihydroxy-3-methylpentanoate + NADP+ <=> (R)-3-Hydroxy-3-methyl-2-oxopentanoate + NADPH + H+ (R05068, EC 1.1.1.86). Catalysed by ketol-acid reductoisomerase: ilvC.
9. (R)-2,3-Dihydroxy-3-methylpentanoate => (S)-3-Methyl-2-oxopentanoic acid. (R)-2,3-Dihydroxy-3-methylpentanoate <=> (S)-3-Methyl-2-oxopentanoic acid + H2O (R05070, EC 4.2.1.9). Catalysed by dihydroxy-acid dehydratase: ilvD.
10. (S)-3-Methyl-2-oxopentanoic acid <=> L-Isoleucine. L-Isoleucine + 2-Oxoglutarate <=> (S)-3-Methyl-2-oxopentanoic acid + L-Glutamate (R02199, EC 2.6.1.42). Catalysed by branched-chain amino acid aminotransferase: PFY06_00210, PFY06_08710.

[Citrate cycle, first carbon oxidation, oxaloacetate => 2-oxoglutarate (module M00010, complete in this genome)]
1. Oxaloacetate + Acetyl-CoA => Citrate. Citrate + CoA <=> Acetyl-CoA + H2O + Oxaloacetate (R00351, EC 2.3.3.1, 2.3.3.5). Catalysed by citrate synthase: gltA (PFY06_12815), PFY06_13030, PFY06_19990.
2. Citrate => Isocitrate. Citrate <=> cis-Aconitate + H2O (R01325, EC 4.2.1.3). Catalysed by aconitate hydratase: acnA (PFY06_05955). Then: Isocitrate <=> cis-Aconitate + H2O (R01900, EC 4.2.1.3). Catalysed by aconitate hydratase: acnA. Alternatively: Citrate <=> Isocitrate (R01324, EC 4.2.1.3). Catalysed by aconitate hydratase: acnA.
3. Isocitrate => 2-Oxoglutarate. Isocitrate + NADP+ <=> Oxalosuccinate + NADPH + H+ (R01899, EC 1.1.1.42). Catalysed by isocitrate dehydrogenase: PFY06_11645. Then: Oxalosuccinate <=> 2-Oxoglutarate + CO2 (R00268, EC 1.1.1.42). Catalysed by isocitrate dehydrogenase: PFY06_11645. Alternatively: Isocitrate + NADP+ <=> 2-Oxoglutarate + CO2 + NADPH + H+ (R00267, EC 1.1.1.42). Catalysed by isocitrate dehydrogenase: PFY06_11645.

[Ornithine biosynthesis, glutamate => ornithine (module M00028, complete in this genome)]
1. L-Glutamate => N-Acetyl-L-glutamate. Acetyl-CoA + L-Glutamate <=> CoA + N-Acetyl-L-glutamate (R00259, EC 2.3.1.1). Catalysed by glutamate N-acetyltransferase / amino-acid N-acetyltransferase: argJ (PFY06_05065).
2. N-Acetyl-L-glutamate => N-Acetyl-L-glutamate 5-phosphate. ATP + N-Acetyl-L-glutamate <=> ADP + N-Acetyl-L-glutamate 5-phosphate (R02649, EC 2.7.2.8). Catalysed by acetylglutamate kinase: argB (PFY06_10375).
3. N-Acetyl-L-glutamate 5-phosphate => N-Acetyl-L-glutamate 5-semialdehyde. N-Acetyl-L-glutamate 5-semialdehyde + Orthophosphate + NADP+ <=> N-Acetyl-L-glutamate 5-phosphate + NADPH + H+ (R03443, EC 1.2.1.38). Catalysed by N-acetyl-gamma-glutamyl-phosphate reductase: argC (PFY06_02520), argC (PFY06_07150).
4. N-Acetyl-L-glutamate 5-semialdehyde => N-Acetylornithine. N-Acetylornithine + 2-Oxoglutarate <=> N-Acetyl-L-glutamate 5-semialdehyde + L-Glutamate (R02283, EC 2.6.1.11). Catalysed by acetylornithine/N-succinyldiaminopimelate aminotransferase: PFY06_15535.
5. N-Acetylornithine => L-Ornithine. N-Acetylornithine + H2O <=> Acetate + L-Ornithine (R00669, EC 3.5.1.16). Catalysed by acetylornithine deacetylase: PFY06_09330, PFY06_10500. Alternatively: N-Acetylornithine + L-Glutamate <=> L-Ornithine + N-Acetyl-L-glutamate (R02282, EC 2.3.1.35). Catalysed by glutamate N-acetyltransferase / amino-acid N-acetyltransferase: argJ.

[Leucine biosynthesis, 2-oxoisovalerate => 2-oxoisocaproate (module M00432, complete in this genome)]
1. 3-Methyl-2-oxobutanoic acid + Acetyl-CoA => alpha-Isopropylmalate. alpha-Isopropylmalate + CoA <=> Acetyl-CoA + 3-Methyl-2-oxobutanoic acid + H2O (R01213, EC 2.3.3.13). Catalysed by 2-isopropylmalate synthase: PFY06_06725.
2. alpha-Isopropylmalate => (2R,3S)-3-Isopropylmalate. alpha-Isopropylmalate <=> 2-Isopropylmaleate + H2O (R03968, EC 4.2.1.33). Catalysed by 3-isopropylmalate/(R)-2-methylmalate dehydratase large subunit: leuC (PFY06_08020), leuC (PFY06_14405), PFY06_20760; 3-isopropylmalate/(R)-2-methylmalate dehydratase small subunit: leuD (PFY06_08015), leuD (PFY06_14400), PFY06_20755. Then: (2R,3S)-3-Isopropylmalate <=> 2-Isopropylmaleate + H2O (R04001, EC 4.2.1.33). Catalysed by 3-isopropylmalate/(R)-2-methylmalate dehydratase large subunit: leuC, PFY06_20760; 3-isopropylmalate/(R)-2-methylmalate dehydratase small subunit: leuD, PFY06_20755.
3. (2R,3S)-3-Isopropylmalate => 4-Methyl-2-oxopentanoate. (2R,3S)-3-Isopropylmalate + NAD+ <=> (2S)-2-Isopropyl-3-oxosuccinate + NADH + H+ (R04426, EC 1.1.1.85). Catalysed by 3-isopropylmalate dehydrogenase: leuB (PFY06_14395). Then: 4-Methyl-2-oxopentanoate + CO2 <=> (2S)-2-Isopropyl-3-oxosuccinate (R01652). Non-enzymatic.

[Isoleucine biosynthesis, pyruvate => 2-oxobutanoate (module M00535, partly present)]
1. Pyruvate => (R)-2-Methylmalate. Reaction R07399. No gene is listed for this step.
2. (R)-2-Methylmalate => 2-Methylmaleate. (R)-2-Methylmalate <=> 2-Methylmaleate + H2O (R03896, EC 4.2.1.35). Catalysed by 3-isopropylmalate/(R)-2-methylmalate dehydratase large subunit: leuC, PFY06_20760; 3-isopropylmalate/(R)-2-methylmalate dehydratase small subunit: leuD, PFY06_20755.
3. 2-Methylmaleate => D-erythro-3-Methylmalate. 2-Methylmaleate + H2O <=> D-erythro-3-Methylmalate (R03898, EC 4.2.1.35). Catalysed by 3-isopropylmalate/(R)-2-methylmalate dehydratase large subunit: leuC, PFY06_20760; 3-isopropylmalate/(R)-2-methylmalate dehydratase small subunit: leuD, PFY06_20755.
4. D-erythro-3-Methylmalate => 2-Oxobutanoate. 2-Oxobutanoate + CO2 + NADH + H+ <=> D-erythro-3-Methylmalate + NAD+ (R00994, EC 1.1.1.85). Catalysed by 3-isopropylmalate dehydrogenase: leuB.

[Further reactions]
L-Aspartate => 4-Phospho-L-aspartate. ATP + L-Aspartate <=> ADP + 4-Phospho-L-aspartate (R00480, EC 2.7.2.4). Catalysed by aspartate kinase: PFY06_07875.
4-Phospho-L-aspartate => L-Aspartate 4-semialdehyde. L-Aspartate 4-semialdehyde + Orthophosphate + NADP+ <=> 4-Phospho-L-aspartate + NADPH + H+ (R02291, EC 1.2.1.11). Catalysed by aspartate-semialdehyde dehydrogenase: PFY06_03670, PFY06_05180.
Links 2-Oxoglutarate + L-Phenylalanine and L-Glutamate + Phenylpyruvate. L-Phenylalanine + 2-Oxoglutarate <=> Phenylpyruvate + L-Glutamate (R00694, EC 2.6.1.1). Catalysed by aspartate aminotransferase: PFY06_06220, PFY06_06240.
Links 2-Oxoglutarate + L-Tyrosine and L-Glutamate + 3-(4-Hydroxyphenyl)pyruvate. L-Tyrosine + 2-Oxoglutarate <=> 3-(4-Hydroxyphenyl)pyruvate + L-Glutamate (R00734, EC 2.6.1.1). Catalysed by aspartate aminotransferase: PFY06_06220, PFY06_06240.
2-Oxoglutarate => Succinyl-CoA. 2-Oxoglutarate + CoA + NAD+ <=> Succinyl-CoA + CO2 + NADH + H+ (R08549, EC 1.2.1.105). Catalysed by 2-oxoglutarate dehydrogenase E1 component: PFY06_05240; dihydrolipoyl dehydrogenase: lpdA (PFY06_05265), lpdA (PFY06_09155); 2-oxoglutarate dehydrogenase E2 component (dihydrolipoamide succinyltransferase): odhB (PFY06_05245).
2-Oxoadipate => Glutaryl-CoA. 2-Oxoadipate + CoA + NAD+ <=> Glutaryl-CoA + CO2 + NADH + H+ (R01933, EC 1.2.1.-). Catalysed by dihydrolipoyl dehydrogenase: lpdA; 2-oxoglutarate dehydrogenase E2 component (dihydrolipoamide succinyltransferase): odhB.
Pyruvate => Acetyl-CoA. Pyruvate + CoA + NAD+ <=> Acetyl-CoA + CO2 + NADH + H+ (R00209, EC 1.2.1.104). Catalysed by pyruvate dehydrogenase E1 component subunit alpha: pdhA (PFY06_09175); pyruvate dehydrogenase E1 component subunit beta: PFY06_09170; pyruvate dehydrogenase E1 component: PFY06_12645; dihydrolipoyl dehydrogenase: lpdA; pyruvate dehydrogenase E2 component (dihydrolipoyllysine-residue acetyltransferase): PFY06_09165.
(S)-2-Acetolactate => (R)-Acetoin. (S)-2-Acetolactate <=> (R)-Acetoin + CO2 (R02948, EC 4.1.1.5). Catalysed by acetolactate decarboxylase: budA (PFY06_07670).
3-Methyl-2-oxobutanoic acid => 2-Methylpropanoyl-CoA. 3-Methyl-2-oxobutanoic acid + CoA + NAD+ <=> 2-Methylpropanoyl-CoA + CO2 + NADH + H+ (R01210, EC 1.2.1.25). Catalysed by dihydrolipoyl dehydrogenase: lpdA.
2-Oxobutanoate <=> (S)-2-Aminobutanoate. (S)-2-Aminobutanoate + 2-Oxoglutarate <=> 2-Oxobutanoate + L-Glutamate (R10991, EC 2.6.1.42). Catalysed by branched-chain amino acid aminotransferase: PFY06_00210, PFY06_08710.
(S)-3-Methyl-2-oxopentanoic acid => (S)-2-Methylbutanoyl-CoA. (S)-3-Methyl-2-oxopentanoic acid + CoA + NAD+ <=> (S)-2-Methylbutanoyl-CoA + CO2 + NADH + H+ (R03171, EC 1.2.1.25). Catalysed by dihydrolipoyl dehydrogenase: lpdA.
Oxaloacetate <=> L-Aspartate. L-Aspartate + 2-Oxoglutarate <=> Oxaloacetate + L-Glutamate (R00355, EC 2.6.1.1). Catalysed by aspartate aminotransferase: PFY06_06220, PFY06_06240.
alpha-Isopropylmalate => (2R,3S)-3-Isopropylmalate. (2R,3S)-3-Isopropylmalate <=> alpha-Isopropylmalate (R10170, EC 4.2.1.33). Catalysed by 3-isopropylmalate/(R)-2-methylmalate dehydratase large subunit: leuC, PFY06_20760; 3-isopropylmalate/(R)-2-methylmalate dehydratase small subunit: leuD, PFY06_20755.
(2R,3S)-3-Isopropylmalate => 4-Methyl-2-oxopentanoate. (2R,3S)-3-Isopropylmalate + NAD+ <=> 4-Methyl-2-oxopentanoate + CO2 + NADH + H+ (R10052, EC 1.1.1.85). Catalysed by 3-isopropylmalate dehydrogenase: leuB.
4-Methyl-2-oxopentanoate <=> L-Leucine. L-Leucine + 2-Oxoglutarate <=> 4-Methyl-2-oxopentanoate + L-Glutamate (R01090, EC 2.6.1.42). Catalysed by branched-chain amino acid aminotransferase: PFY06_00210, PFY06_08710.
4-Methyl-2-oxopentanoate => 3-Methylbutanoyl-CoA. 4-Methyl-2-oxopentanoate + CoA + NAD+ <=> 3-Methylbutanoyl-CoA + CO2 + NADH + H+ (R01651, EC 1.2.1.25). Catalysed by dihydrolipoyl dehydrogenase: lpdA.
L-Alanine <=> Pyruvate. L-Alanine + Glyoxylate <=> Pyruvate + Glycine (R00369, EC 2.6.1.44). Catalysed by alanine-glyoxylate transaminase / serine-glyoxylate transaminase / serine-pyruvate transaminase: PFY06_07775.
2-(2'-Methylthio)ethylmalic acid <=> 3-(2'-Methylthio)ethylmalic acid (R08620, EC 4.2.1.170). Catalysed by 3-isopropylmalate/(R)-2-methylmalate dehydratase large subunit: leuC, PFY06_20760.
Links 2-Oxo-5-methylthiopentanoic acid and Homomethionine. 2-Oxo-5-methylthiopentanoic acid + L-Amino acid <=> Homomethionine + 2-Oxo acid (R08622, EC 2.6.1.-). Catalysed by branched-chain amino acid aminotransferase: PFY06_00210, PFY06_08710.
2-(3'-Methylthio)propylmalic acid <=> 3-(3'-Methylthio)propylmalic acid (R08624, EC 4.2.1.170). Catalysed by 3-isopropylmalate/(R)-2-methylmalate dehydratase large subunit: leuC, PFY06_20760.
Links 2-Oxo-6-methylthiohexanoic acid and Dihomomethionine. 2-Oxo-6-methylthiohexanoic acid + L-Amino acid <=> Dihomomethionine + 2-Oxo acid (R08626, EC 2.6.1.-). Catalysed by branched-chain amino acid aminotransferase: PFY06_00210, PFY06_08710.
2-(4'-Methylthio)butylmalic acid <=> 3-(4'-Methylthio)butylmalic acid (R08628, EC 4.2.1.170). Catalysed by 3-isopropylmalate/(R)-2-methylmalate dehydratase large subunit: leuC, PFY06_20760.
2-(5'-Methylthio)pentylmalic acid <=> 3-(5'-Methylthio)pentylmalic acid (R08634, EC 4.2.1.170). Catalysed by 3-isopropylmalate/(R)-2-methylmalate dehydratase large subunit: leuC, PFY06_20760.
2-(6'-Methylthio)hexylmalic acid <=> 3-(6'-Methylthio)hexylmalic acid (R08641, EC 4.2.1.170). Catalysed by 3-isopropylmalate/(R)-2-methylmalate dehydratase large subunit: leuC, PFY06_20760.
2-(7'-Methylthio)heptylmalic acid <=> 3-(7'-Methylthio)heptylmalic acid (R08645, EC 4.2.1.170). Catalysed by 3-isopropylmalate/(R)-2-methylmalate dehydratase large subunit: leuC, PFY06_20760.

[Modules complete in this genome]
Valine/isoleucine biosynthesis, pyruvate => valine / 2-oxobutanoate => isoleucine (M00019)
Ornithine biosynthesis, glutamate => ornithine (M00028)
Citrate cycle, first carbon oxidation, oxaloacetate => 2-oxoglutarate (M00010)
Citrate cycle, second carbon oxidation, 2-oxoglutarate => oxaloacetate (M00011)
Leucine biosynthesis, 2-oxoisovalerate => 2-oxoisocaproate (M00432)
Pyruvate oxidation, pyruvate => acetyl-CoA (M00307)

[Related pathways]
Citrate cycle (TCA cycle); Arginine biosynthesis; Alanine, aspartate and glutamate metabolism; Glycine, serine and threonine metabolism; Cysteine and methionine metabolism; Valine, leucine and isoleucine biosynthesis; Lysine biosynthesis; Lysine degradation; Pyruvate metabolism; Propanoate metabolism; Methane metabolism
